Pseudomonas_aeruginosa_M74707_SEED_model (liaochen1988/Source_code_for_Pseudomonas_Metabolomics_Paper): Pyrimidine metabolism
Organism: Pseudomonas aeruginosa
39 reactions and 39 genes.
The model file names no subsystems; reactions are grouped by the subsystem or pathway that their identifiers have in BiGG, VMH, KEGG or MetaCyc, so a group may be only a fragment of its pathway.

- ATP + CMP + H+ <-> ADP + CDP in the cytosol_0. ATP:CMP phosphotransferase (EC 2.7.4.14, 2.7.4.25), encoded by fig|287.6625.peg.1939.
- CDP + trdrd -> H2O + dCDP + trdox in the cytosol_0. 2'-Deoxycytidine diphosphate:oxidized-thioredoxin 2'-oxidoreductase (EC 1.17.4.1), encoded by fig|287.6625.peg.4129 or fig|287.6625.peg.4128.
- ATP + dCDP <-> ADP + dCTP in the cytosol_0. ATP dCDP phosphotransferase (EC 2.7.4.6), encoded by fig|287.6625.peg.1264.
- H2O + H+ + dCTP -> NH3 + dUTP in the cytosol_0. dCTP aminohydrolase (EC 3.5.4.13), encoded by fig|287.6625.peg.1597.
- ATP + dUDP <-> ADP + dUTP in the cytosol_0. ATP dUDP phosphotransferase (EC 2.7.4.6), encoded by fig|287.6625.peg.1264.
- H2O + dUTP -> PPi + 2 H+ + dUMP in the cytosol_0. dUTP nucleotidohydrolase (EC 3.6.1.19, 3.6.1.23), encoded by fig|287.6625.peg.5847 or fig|287.6625.peg.3183.
- ATP + H+ + dUMP <-> ADP + dUDP in the cytosol_0. ATP dUMP phosphotransferase (EC 2.7.4.4, 2.7.4.9), encoded by fig|287.6625.peg.1438 or fig|287.6625.peg.5862.
- 5-10-Methylenetetrahydrofolate + dUMP -> dTMP + Dihydrofolate in the cytosol_0. 5,10-Methylenetetrahydrofolate:dUMP C-methyltransferase (EC 2.1.1.45), encoded by fig|287.6625.peg.358.
- ATP + H+ + dTMP <-> ADP + dTDP in the cytosol_0. ATP:dTMP phosphotransferase (EC 2.7.4.12, 2.7.4.13, 2.7.4.9), encoded by fig|287.6625.peg.2147.
- ATP + dTDP <-> ADP + TTP in the cytosol_0. ATP dTDP phosphotransferase (EC 2.7.4.6), encoded by fig|287.6625.peg.1264.
- ATP + H+ + dCMP <-> ADP + dCDP in the cytosol_0. ATP dCMP phosphotransferase (EC 2.7.4.14, 2.7.4.25), encoded by fig|287.6625.peg.1939.
- NADPH + H+ + trdox <-> NADP + trdrd in the cytosol_0. NADPH oxidized thioredoxin oxidoreductase (EC 1.6.4.5, 1.8.1.9), encoded by fig|287.6625.peg.2643 or fig|287.6625.peg.4542 or fig|287.6625.peg.885.
- CTP + trdrd -> H2O + dCTP + trdox in the cytosol_0. 2 Deoxyuridine 5 triphosphate oxydized thioredoxin 2 oxidoreductase (EC 1.17.4.2), encoded by fig|287.6625.peg.3221.
- UTP + trdrd -> H2O + dUTP + trdox in the cytosol_0. 2 Deoxyuridine 5 triphosphate oxydized thioredoxin 2 oxidoreductase (EC 1.17.4.2), encoded by fig|287.6625.peg.3221.
- UDP + trdrd -> H2O + dUDP + trdox in the cytosol_0. 2 Deoxyuridine 5 diphosphate oxidized thioredoxin 2 oxidoreductase (EC 1.17.4.1), encoded by fig|287.6625.peg.4129 or fig|287.6625.peg.4128.
- ATP + CDP <-> ADP + CTP in the cytosol_0. ATP CDP phosphotransferase (EC 2.7.4.6), encoded by fig|287.6625.peg.1264.
- ATP + NH3 + UTP <-> ADP + Phosphate + CTP + 2 H+ in the cytosol_0. UTP:ammonia ligase(ADP-forming) (EC 6.3.4.2), encoded by fig|287.6625.peg.1455 or fig|287.6625.peg.1573.
- H2O + CTP + H+ -> NH3 + UTP in the cytosol_0. CTP aminohydrolase (EC 3.5.4.13), encoded by fig|287.6625.peg.1597.
- H2O + ATP + L-Glutamine + UTP -> ADP + Phosphate + L-Glutamate + CTP + 2 H+ in the cytosol_0. UTP L glutamine amido ligase ADP forming (EC 6.3.4.2), encoded by fig|287.6625.peg.1455 or fig|287.6625.peg.1573.
- ATP + UDP <-> ADP + UTP in the cytosol_0. ATP UDP phosphotransferase (EC 2.7.4.6), encoded by fig|287.6625.peg.1264.
- H2O + H+ + Cytosine -> NH3 + Uracil in the cytosol_0. Cytosine aminohydrolase (EC 3.5.4.1), encoded by fig|287.6625.peg.457.
- Uracil + PRPP -> PPi + H+ + UMP in the cytosol_0. UMP diphosphate phospho alpha D ribosyltransferase (EC 2.4.2.9), encoded by fig|287.6625.peg.5114 and fig|287.6625.peg.421.
- ATP + H+ + UMP <-> ADP + UDP in the cytosol_0. ATP UMP phosphotransferase (EC 2.7.4.14, 2.7.4.22, 2.7.4.4), encoded by fig|287.6625.peg.1438 or fig|287.6625.peg.1406 or fig|287.6625.peg.5862.
- H2O + S-Dihydroorotate <-> H+ + N-Carbamoyl-L-aspartate in the cytosol_0. (S)-Dihydroorotate amidohydrolase (EC 3.5.2.3), encoded by (fig|287.6625.peg.6074 or fig|287.6625.peg.419 or fig|287.6625.peg.1571) or fig|287.6625.peg.5608.
- ITP + Cytidine <-> CMP + H+ + IDP in the cytosol_0. ITP:cytidine 5'-phosphotransferase (EC 2.7.1.48), encoded by fig|287.6625.peg.1939.
- Phosphate + Thymidine <-> Thymine + deoxyribose-1-phosphate in the cytosol_0. thymidine phosphate deoxy alpha D ribosyltransferase (EC 2.4.2.2, 2.4.2.4), encoded by fig|287.6625.peg.4980 or fig|287.6625.peg.666.
- H2O + H+ + 5-Methylcytosine -> NH3 + Thymine in the cytosol_0. 5-Methylcytosine aminohydrolase (EC 3.5.4.1), encoded by fig|287.6625.peg.457.
- H2O + UppppU -> UTP + H+ + UMP in the cytosol_0. P1 P4 bis5 uridyl tetraphosphate uridylohydrolase (EC 3.6.1.17), encoded by fig|287.6625.peg.3969 or fig|287.6625.peg.760 or fig|287.6625.peg.1796.
- H2O + 2 ATP + L-Glutamine + H2CO3 -> 2 ADP + Phosphate + L-Glutamate + 2 H+ + Carbamoylphosphate in the cytosol_0. hydrogen carbonate L glutamine amido ligase ADP forming carbamate phosphorylating (EC 6.3.5.5), encoded by fig|287.6625.peg.5247 and fig|287.6625.peg.5245.
- L-Aspartate + Carbamoylphosphate -> Phosphate + H+ + N-Carbamoyl-L-aspartate in the cytosol_0. Carbamoyl-phosphate:L-aspartate carbamoyltransferase (EC 2.1.3.2), encoded by fig|287.6625.peg.420.
- H2O + H+ + Deoxycytidine -> NH3 + Deoxyuridine in the cytosol_0. Deoxycytidine aminohydrolase (EC 3.5.4.14, 3.5.4.5), encoded by fig|287.6625.peg.3359.
- H2O + Hydrouracil -> H+ + 3-Ureidopropanoate in the cytosol_0. 5,6-Dihydrouracil amidohydrolase (EC 3.5.2.2), encoded by fig|287.6625.peg.462.
- H2O + 2 H+ + 3-Ureidopropanoate -> CO2 + NH3 + beta-Alanine in the cytosol_0. N-Carbamoyl-beta-alanine amidohydrolase (EC 3.5.1.6), encoded by fig|287.6625.peg.466.
- H2O + H+ + Cytidine -> NH3 + Uridine in the cytosol_0. Cytidine aminohydrolase (EC 3.5.4.5), encoded by fig|287.6625.peg.3359.
- H2O + Dihydrothymine -> H+ + 3-Ureidoisobutyrate in the cytosol_0. 5,6-Dihydrothymine amidohydrolase (EC 3.5.2.2), encoded by fig|287.6625.peg.462.
- H2O + 2 H+ + 3-Ureidoisobutyrate -> CO2 + NH3 + 3-Aminoisobutanoate in the cytosol_0. 3-Ureidoisobutyrate amidohydrolase (EC 3.5.1.6), encoded by fig|287.6625.peg.466.
- NAD + S-Dihydroorotate -> NADH + H+ + Orotate in the cytosol_0. S dihydroorotate NAD oxidoreductase (EC 1.3.1.14, 1.3.3.2), encoded by unknown gene.
- PRPP + Orotate -> PPi + H+ + Orotidylic acid in the cytosol_0. Orotidine 5 phosphate diphosphate phospho alpha D ribosyl transferase (EC 2.4.2.10), encoded by fig|287.6625.peg.5857 or fig|287.6625.peg.1991.
- H+ + Orotidylic acid -> CO2 + UMP in the cytosol_0. orotidine 5 phosphate carboxy lyase UMP forming (EC 4.1.1.23), encoded by fig|287.6625.peg.2237.